Pseudomonas_aeruginosa_BLD15_1_SEED_model (liaochen1988/Source_code_for_Pseudomonas_Metabolomics_Paper): Amino sugar and nucleotide sugar metabolism
Organism: Pseudomonas aeruginosa
10 reactions and 10 genes.
The model file names no subsystems; reactions are grouped by the subsystem or pathway that their identifiers have in BiGG, VMH, KEGG or MetaCyc, so a group may be only a fragment of its pathway.

reaction | equation | compartment | EC | gene rule | PMID
CDPglucose 4,6-hydro-lyase | CDP-glucose -> H2O + CDP-4-dehydro-6-deoxy-D-glucose | cytosol_0 | 4.2.1.45 | fig|287.6641.peg.6032 | -
N-Acetyl-D-glucosamine-6-phosphate amidohydrolase | H2O + N-Acetyl-D-glucosamine 6-phosphate <-> Acetate + D-Glucosamine phosphate | cytosol_0 | 3.5.1.25 | fig|287.6641.peg.1330 | -
D glucosamine 6 phosphate aminohydrolase ketol isomerizing | H2O + D-Glucosamine phosphate -> NH3 + D-fructose-6-phosphate | cytosol_0 | 3.5.99.6 | fig|287.6641.peg.1329 | -
D-Glucosamine 1-phosphate 1,6-phosphomutase | D-Glucosamine1-phosphate <-> D-Glucosamine phosphate | cytosol_0 | 5.4.2.10 | fig|287.6641.peg.5664 | -
N-Acetyl-D-glucosamine 6-phosphate 2-epimerase | N-Acetyl-D-glucosamine 6-phosphate <-> N-Acetylmannosamine 6-phosphate | cytosol_0 | 5.1.3.9 | fig|287.6641.peg.4569 | -
UDP-N-acetylmuramate:NADP+ oxidoreductase | NADP + UDP-MurNAc <-> NADPH + H+ + UDP-N-acetylglucosamine enolpyruvate | cytosol_0 | 1.1.1.158, 1.3.1.98 | fig|287.6641.peg.2184 | -
Phosphoenolpyruvate UDP N acetyl D glucosamine 1 carboxyvinyl transferase | UDP-N-acetylglucosamine + Phosphoenolpyruvate <-> Phosphate + UDP-N-acetylglucosamine enolpyruvate | cytosol_0 | 2.5.1.7 | fig|287.6641.peg.5332 | -
Acetyl-CoA:D-glucosamine-1-phosphate N-acetyltransferase | Acetyl-CoA + D-Glucosamine1-phosphate -> CoA + H+ + N-Acetyl-D-glucosamine1-phosphate | cytosol_0 | 2.3.1.157 | fig|287.6641.peg.6604 and fig|287.6641.peg.6604 | -
UTP:N-acetyl-alpha-D-glucosamine-1-phosphate uridylyltransferase | UTP + N-Acetyl-D-glucosamine1-phosphate <-> PPi + UDP-N-acetylglucosamine | cytosol_0 | 2.7.7.23 | fig|287.6641.peg.6604 and fig|287.6641.peg.6604 | -
UDP-N-acetyl-D-glucosamine 4-epimerase | UDP-N-acetylglucosamine <-> UDP-N-acetyl-D-galactosamine | cytosol_0 | 5.1.3.2, 5.1.3.7 | fig|287.6641.peg.1967 or fig|287.6641.peg.965 | -

Genes: fig|287.6641.peg.6032, fig|287.6641.peg.1967, fig|287.6641.peg.965, fig|287.6641.peg.1330, fig|287.6641.peg.1329, fig|287.6641.peg.4569, fig|287.6641.peg.2184, fig|287.6641.peg.5332, fig|287.6641.peg.6604, fig|287.6641.peg.5664